Generic genome-scale metabolic model of Homo sapiens (QuantitativeBiology/ai-hackathon-humangem): Exchange/demand reactions (part 2 of 2)
Organism: Homo sapiens
1652 reactions.

Boundary reactions, extracellular, leaves the system: (9E)-tetradecenoic acid; 3-hydroxycinnamic acid; hippurate; benzoate; P-Cresol; P-Cresol Sulfate; Indoxyl Sulfate; normetanephrine; 16alpha-hydroxyestrone; retinal; maltotetraose; L-Prolinylglycine; dihydrobiopterin; tetrahydrobiopterin; Alanyl-Arginyl-Cysteine; Alanyl-Arginyl-Glycine; Alanyl-Asparaginyl-Leucine; Alanyl-Glycyl-Lysine; Alanyl-Histidyl-Alanine; Alanyl-Lysine-Threonine; Arginyl-Alanyl-Alanine; Arginyl-Alanine-Phenylalanine; Arginyl-Alanyl-Threonine; Arginyl-Arginine; Arginyl-Arginyl-Lysine; Arginyl-Arginyl-Metheonine; Arginyl-Cystinyl-Glycine; Arginyl-Cystinyl-Serine; Arginyl-Glutamyl-Glutamate; Arginyl-Glutamyl-Proline; Arginyl-Glycyl-Glycine; Arginyl-Histidyl-Threonine; Arginyl-Leucyl-Phenylalanine; Arginyl-Lysyl-Aspartate; Arginyl-Phenylalanine-Arginine; Arginyl-Prolyl-Methionine; Arginyl-Prolyl-Threonine; Arginyl-Seryl-Serine; Arginyl-Tyrosyl-Valine; Arginyl-Valyl-Cysteine; Arginyl-Valyl-Tryptophan; Asparaginyl-Asparaginyl-Arginine; Asparaginyl-Cysteinyl-Cysteine; Asparaginyl-Methionyl-Proline; Asparaginyl-Phenylalanyl-Aspartate; Asparaginyl-Phenylalanyl-Cysteine; Asparaginyl-Tyrosyl-Glycine; Asparaginyl-Tyrosyl-Phenylalanine; Asparaginyl-Tyrosyl-Threonine; Aspartyl-Alanyl-Arginine; Aspartyl-Asparaginyl-Glutamate; Aspartyl-Glutamate; Aspartyl-Glutamyl-Proline; Aspartyl-Glutamyl-Tryptophan; Aspartyl-Histidyl-Cysteine; Aspartyl-Histidyl-Proline; Aspartyl-Lysyl-Glutamate; Aspartyl-Lysyl-Histidine; Aspartyl-Methionyl-Aspartate; Aspartyl-Prolyl-Lysine; Aspartyl-Valyl-Asparagine; Cystyl-Asparaginyl-Methionine; Cystyl-Aspartyl-Phenylalanine; Cystyl-Cysteine; Cystyl-Glutaminyl-Methionine; Cystyl-Glutamyl-Histidine; Cystyl-Glutamyl-Tryptophan; Cystyl-Leucyl-Threonine; Cystyl-Seryl-Methionine; Cystyl-Tyrosyl-Asparagine; Glutaminyl-Asparaginyl-Glutamine; Glutaminyl-Histidyl-Histidine; Glutaminyl-Histidyl-Lysine; Glutaminyl-Lysyl-Lysine; Glutaminyl-Lysyl-Tryptophan; Glutaminyl-Prolyl-Glutamate; Glutaminyl-Tryptophanyl-Glutamate; Glutaminyl-Tyrosyl-Leucine; Glutamyl-Arginyl-Leucine; Glutamyl-Asparaginyl-Leucine; Glutamyl-Glutamate; Glutamyl-Isoleucyl-Lysine; Glutamyl-Leucine; Glutamyl-Methionine; Glutamyl-Methioninyl-Histidine; Glutamyl-Threonine; Glutamyl-Threonyl-Lysine; Glutamyl-Tryptophanyl-Alanine; Glycyl-Histidyl-Asparagine; Glycyl-Histidyl-Lysine; Glycyl-Lysyl-Cysteine; Glycyl-Lysyl-Phenylalanine; Glycyl-Tyrosyl-Lysine; Glycyl-Valyl-Histidine; Histidyl-Arginyl-Cysteine; Histidyl-Arginyl-Serine; Histidyl-Aspartate; Histidyl-Cystyl-Cysteine; Histidyl-Glutaminyl-Alanine; Histidyl-Glutamate; Histidyl-Glutamyl-Glutamine; Histidyl-Glycyl-Lysine; Histidyl-Histidyl-Lysine; Histidyl-Lysyl-Alanine; Histidyl-Lysyl-Glutamate; Histidyl-Lysyl-Isoleucine; Histidyl-Lysyl-Threonine; Histidyl-Lysyl-Valine; Histidyl-Methionine; Histidyl-Methionyl-Glutamine; Histidyl-Phenylalanyl-Arginine; Histidyl-Prolyl-Lysine; Histidyl-Tryptophanyl-Histidine; Isoleucyl-Arginyl-Isoleucine; Isoleucyl-Asparaginyl-Histidine; Isolecyl-Aspartate; Isolecyl-Glutaminyl-Glutamate; Isolecyl-Glycyl-Arginine; Isolecyl-Prolyl-Lysine; Isolecyl-Seryl-Arginine; Isolecyl-Tryptophanyl-Tyrosine; Leucyl-Alanyl-Arginine; Leucyl-Asparaginyl-Aspartate; Leucyl-Aspartyl-Lysine; Leucyl-Leucyl-Tryptophan; Leucyl-Proline; Leucyl-Prolyl-Arginine; Leucyl-Seryl-Tryptophan; Leucyl-Tryptophan; Leucyl-Tryptophanyl-Arginine; Leucyl-Tyrosyl-Tyrosine; Leucyl-Valine; Lysyl-Arginyl-Leucine; Lysyl-Cysteinyl-Histidine; Lysyl-Glutaminyl-Phenylalanine; Lysyl-Glutamyl-Glutamate; Lysyl-Lysyl-Lysine; Lysyl-Phenylalanyl-Isoleucine; Lysyl-Tryptophanyl-Arginine; Lysyl-Tyrosyl-Isoleucine; Lysyl-Valyl-Phenylalanine; Lysyl-Valyl-Tryptophan; Methionyl-Arginyl-Leucine; Methionyl-Asparaginyl-Tyrosine; Methionyl-Glutaminyl-Tyrosine; Methionyl-Glycyl-Arginine; Methionyl-Histidyl-Lysine; Methionyl-Methionyl-Isoleucine; Methionyl-Phenylalanyl-Arginine; Methionyl-Tryptophanyl-Phenylalanine.

Boundary reactions, extracellular, leaves the system: Phenylalanyl-Asparaginyl-Methionine; Phenylalanyl-Aspartate; Phenylalanyl-Glutaminyl-Phenylalanine; Phenylalanyl-Leucine; Phenylalanyl-Leucyl-Aspartate; Phenylalanyl-Leucyl-Histidine; Phenylalanyl-Lysyl-Alanine; Phenylalanyl-Lysyl-Proline; Phenylalanyl-Phenylalanine; Phenylalanyl-Phenylalaninyl-Asparagine; Phenylalanyl-Phenylalaninyl-Threonine; Phenylalanyl-Prolyl-Arginine; Phenylalanyl-Seryl-Tryptophan; Phenylalanyl-Threonyl-Lysine; Phenylalanyl-Tryptophanyl-Leucine; Phenylalanyl-Tyrosine; Phenylalanyl-Tyrosinyl-Glutamine; Phenylalanyl-Tyrosinyl-Lysine; Prolyl-Arginyl-Aspartate; Prolyl-Arginyl-Cysteine; Prolyl-Asparaginyl-Cysteine; Prolyl-Cysteine; Prolyl-Glutaminyl-Proline; Prolyl-Glutamatsyl-Lysine; Prolyl-Histidine; Prolyl-Histidyl-Tyrosine; Prolyl-Leucyl-Arginine; Prolyl-Lysyl-Proline; Prolyl-Phenylalanine; Prolyl-Prolyl-Arginine; Prolyl-Prolyl-Proline; Prolyl-Tryptophanyl-Lysine; Prolyl-Tryptophanyl-Threonine; Prolyl-Valyl-Glutamine; Seryl-Arginyl-Alanine; Seryl-Arginyl-Tryptophan; Seryl-Cysteinyl-Arginine; Seryl-Glycyl-Glutamate; Seryl-Lysyl-Histidine; Seryl-Phenylalanyl-Lysine; Seryl-Tryptophanyl-Histidine; Threonyl-Arginyl-Tyrosine; Threonyl-Asparaginyl-Tyrosine; Threonyl-Glutaminyl-Glutamate; Threonyl-Glutaminyl-Tyrosine; Threonyl-Histidinyl-Histidine; Threonyl-Isoleucyl-Arginine; Threonyl-Methionyl-Arginine; Threonyl-Phenylalanyl-Arginine; Threonyl-Seryl-Arginine; Threonyl-Threonyl-Arginine; Threonyl-Tyrosyl-Methionine; Tryptophanyl-Alanyl-Proline; Tryptophanyl-Arginyl-Alanine; Tryptophanyl-Aspartyl-Aspartate; Tryptophanyl-Glutaminyl-Glutamine; Tryptophanyl-Glutamyl-Glycine; Tryptophanyl-Glutamyl-Leucine; Tryptophanyl-Glutamyl-Proline; Tryptophanyl-Glutamyl-Tyrosine; Tryptophanyl-Glycyl-Leucine; Tryptophanyl-Glycyl-Phenylalanine; Tryptophanyl-Glycyl-Valine; Tryptophanyl-Histidyl-Methionine; Tryptophanyl-Isoleucyl-Lysine; Tryptophanyl-Isoleucyl-Tryptophan; Tryptophanyl-Leucyl-Valine; Tryptophanyl-Lysine; Tryptophanyl-Methionyl-Arginine; Tryptophanyl-Methionyl-Valine; Tryptophanyl-Phenylalanine; Tryptophanyl-Prolyl-Glycine; Tryptophanyl-Prolyl-Leucine; Tryptophanyl-Prolyl-Valine; Tryptophanyl-Seryl-Tyrosine; Tryptophanyl-Threonyl-Glutamate; Tryptophanyl-Threonyl-Isoleucine; Tryptophanyl-Threonyl-Tyrosine; Tryptophanyl-Tyrosyl-Glutamine; Tryptophanyl-Tyrosyl-Tyrosine; Tryptophanyl-Valyl-Aspartate; Tyrosyl-Alanine; Tyrosyl-Alaninyl-Phenylalanine; Tyrosyl-Arginyl-Glutamate; Tyrosyl-Arginyl-Serine; Tyrosyl-Aspartyl-Arginine; Tyrosyl-Cysteinyl-Glycine; Tyrosyl-Cysteinyl-Threonine; Tyrosyl-Glutamate; Tyrosyl-Leucyl-Arginine; Tyrosyl-Phenylalanyl-Tyrosine; Tyrosyl-Threonine; Tyrosyl-Tryptophanyl-Phenylalanine; Tyrosyl-Tyrosine; Tyrosyl-Valyl-Methionine; Valyl-Arginyl-Glycine; Valyl-Histidyl-Asparagine; Valyl-Leucyl-Phenylalanine; Valyl-Lysyl-Tyrosine; Valyl-Phenylalanyl-Arginine; Valyl-Prolyl-Tryptophan; Valyl-Seryl-Arginine; Valyl-Tryptophanyl-Phenylalanine; Valyl-Tryptophanyl-Valine; Valyl-Valine; Tryptophanyl-Glycyl-Aspartate; SM pool; L-Homocystine; core 4; F1alpha; D-Galactosamine; glcnac-alpha-1,4-core 1; Menaquinone-10; Menaquinone-11; Menaquinone-7; Menaquinone-9; de-Fuc form of PA6 (wo peptide linkage); lipoamide; N-acetylgalactosamine; N-acetylneuraminate; creatine-phosphate; cis-aconitate; azelaic acid; phosphatidate-LD-TAG pool; O-methylhippurate; glycogenin G4G4; 3alpha,7alpha-dihydroxy-5beta-cholestanate; 3alpha,7alpha,12alpha-trihydroxy-5beta-cholestanate; 5beta-cholestane-3alpha,7alpha,26-triol; 7alpha-hydroxycholest-4-en-3-one; 7alpha,12alpha-dihydroxycholest-4-en-3-one; 7-Ketolithocholate; 2-oxobutyrate; Glutarate; D-gluconic acid; fumarate; Glycylleucine; Glycyl-Phenylalanine; Glycylproline; malate; PPi; indoleacetate; NH4+; galactitol; D-glucarate; glucuronate; maltohexaose; putrescine; spermidine; xanthine.

Boundary reactions, extracellular, leaves the system: 4-hydroxybenzoate; 3,4-dihydroxyphenylacetate; Menaquinone-8; Indole; Methanethiol; phenylpyruvate; tyramine; 2-hydroxyphenylacetate; lanosterol; vanillylmandelate; glyoxalate; 2-methylbutyrylglycine; 3-methylcrotonoylglycine; isovalerylglycine; N-Acetyl-Tyrosine; Succinylacetone; Vanil-Lactate; N-Acetylvanilalanine; 2-Hydroxy-3-Methyl-Valerate; 2-Hydroxy-Isovalerate; 2-Methyl-3-Hydroxy-Butyrate; 2-Methyl-3-Hydroxy-Valerate; 3-Hydroxy-3-Methyl-Glutarate; 3-Methyl-Glutaconate; 3-Methyl-Glutarate; Propionyl-Glycine; Mevalonate-Lactone; Tiglyl Glycine; 3-Hydroxy-Glutarate; Glutaconate; 3-Hydroxy-Adipate; 3-hydroxy-sebacic acid; 3-hydoxy-suberic acid; 5-hydroxyhexanoic acid; 7-Hydroxy-Octanoate; ethylmalonic acid; Hexanoyl-Glycine; Methyl-Succinate; Suberyl-Glycine; 4-Hydroxy-Butyrate; 2-Hydroxy-Isocaproate; (S)-2-hydroxyglutarate; 7Z,10Z-hexadecadienoic acid; (Z,Z,Z)-7,10,13-hexadecatrienoic acid; trans-delta-2-heptadecanoic acid; trans,cis,cis-2,11,14-eicosatrienoic acid; 5,8,11,14,17-eicosapentenoic acid; isobutyrylglycine; N-acetyl-L-cysteine; 4-coumarate; succinate semialdehyde; 15(R)-HEPE; ecgonine-methyl ester; 12-hydroxy-arachidonate; 18-hydroxy-arachidonate; squalene; 5-guanidino-2-oxopentanoate; 4-androstene-3,17-dione; dehydroepiandrosterone; 16alpha-hydroxydehydroepiandrosterone; 5alpha-androstane-3,17-dione; 5alpha-androstane-3alpha,17beta-diol; estrone; 2-hydroxyestrone; 2-hydroxyestradiol-17beta; 2-methoxyestrone; 2-methoxyestradiol-17beta; 21-hydroxyallopregnanolone; 11-deoxycortisol; 11-deoxycorticosterone; pregnenolone; allopregnanolone; 17alpha-hydroxyprogesterone; 17alpha-hydroxypregnenolone; 5alpha-pregnane-3,20-dione; cholesterol-ester-palm; pregnenolone sulfate; 17alpha-hydroxypregnenolone sulfate; 24-hydroxycholesterol; 26-hydroxycholesterol; 25-hydroxycholesterol; desmosterol; cholesterol-sulfate; 3-iodo-L-tyrosine; 3,5-diiodo-L-tyrosine; 13-cis-retinoate; 9-cis-retinoate; 2,5-dihydroxybenzoate; 3,4-dihydroxymandelate; formyl-N-acetyl-5-methoxykynurenamine; peroxynitrite; (18R)-HEPE; 5(S)-HEPE; 5,15-DiHETE; 15-deoxy-prostaglandin J2; 11-dehydro-thromboxane B2; 4-hydroxy-2-nonenal; homocysteine-thiolactone; gamma-glutamyl-cysteine; N8-acetylspermidine; 5-methoxytryptophol; melatonin; 6-hydroxymelatonin; tryptamine; picolinic acid; N-methylsalsolinol; salsolinol; uroporphyrin I; N-methylhistamine; porphobilinogen; 1,3-diaminopropane; methylamine; propane-1,2-diol; S-adenosylmethioninamine; L-xylulose; D-xylulose; malonic-dialdehyde; sphingosine; hexadecenoylcarnitine(9); imidazole-4-acetate; 5-hydroxytryptophol; 5,10-methylene-THF; protoporphyrin; aminoacetone; quinonoid dihydrobiopterin; sphinganine; selenomethionine; N1-acetylspermidine; calcitriol; (2S)-pristanic acid; 12,13-hydroxyoctadec-9(z)-enoate; 9,10-hydroxyoctadec-12(Z)-enoate; fructose-1,6-bisphosphate; cocaine; 5-amino-2-oxopentanoic acid; Very Low Density Lipoprotein; Intermediate Density Lipoprotein; Low Density Lipoprotein; High Density Lipoprotein; apoB100; apoC1; apoC2; apoC3; apoE; Dopamine 4-O-Sulphate; Dopamine-4-O-Glucuronide; Dopamine-3-O-Glucuronide; 5-S-glutathionyl-aminochrome reduced; 5-S-Cysteinyldopamine; 5-S-glutathionyl-dopamine.

Boundary reactions, extracellular, leaves the system: 6,7-dihydroxy-1,2,3,4-tetrahydroisoquinoline; 1,2-dehydrosalsolinol; GD3; glucosylceramide pool; GM3; CMP-N-acetylneuraminate; GD2; GD1a; 3,4-Dihydroxyphenylethanol; PI pool; 12(S)-HHT; 5-S-glutathionyl-L-dopa; 5-S-Cysteinylglycine Dopa; 5-S-cysteinyldopa; GA1; GM1alpha; GM2alpha; Ganglioside Gm1; GM1b; GD1b; GT1b; NADH; 12-dehydrocholic acid; 3-dehydrochenodeoxycholic acid; 3-dehydrocholic acid; 3-dehydro-Deoxycholate; 3-dehydro-Lithocholate; 7-dehydrochenodeoxycholic acid; 7-dehydrocholic acid; Cholic acid-24glucuronide, CA-24G; Cholic acid 3-sulfate; Chenodeoxycholic acid-24glucuronide, CDCA-24G; Chenodeoxycholic acid-3glucuronide, CDCA-3G; Coprostanol; Deoxycholic acid-24glucuronide, CDA-24G; Deoxycholic acid-3glucuronide, CDA-3G; Deoxycholic acid 3-sulfate; Glycocholic acid 3-sulfate; Glycochenodeoxycholic acid 3-sulfate; Glycodeoxycholic acid 3-sulfate; Glycoursodeoxycholic acid 3-sulfate; Hyocholic acid-24glucuronide, HCA-24G; Hyocholic acid-6glucuronide, HCA-6G; Hyodeoxycholic acid-24glucuronide, HDCA-24G; Hyodeoxycholic acid-6glucuronide, HDCA-6G; isochenodeoxycholic acid; isocholic acid; Lithocholic acid-24glucuronide, CDCA-24G; Lithocholic acid-3glucuronide, CDCA-3G; Lithocholic acid 3-sulfate; Taurocholic acid 3-sulfate; Taurochenodeoxycholic acid 3-sulfate; Taurodeoxycholic acid 3-sulfate; Tauroursodeoxycholic acid 3-sulfate; ursocholic acid; Ursodeoxycholic acid 3-sulfate; 12-HT or M-VI, 12-hydroxy tacrolimus; 13,31-O-Didesmethyl-tacrolimus; 13-O-desmethyl tacrolimus, 13-DMT or M-I; 1,4-Dihydroxy-midazolam; 13,15-O-didesmethyl tacrolimus; 15,31-O-Didesmethyl-tacrolimus; 15-DMT or M-III, 15-O-desmethyl tacrolimus; 1-hydroxy S-ibuprofen; 1-hydroxy S-ibuprofen-glucuronide; 1'-OH-midazolam-glucuronide; 1'-OH-midazolam; 2-hydroxy-atorvastatin-acid / ortho-hydroxy-atorvastatin acid; 2-hydroxy-atorvastatin-acyl-glucuronide; 2-hydroxy-atorvastatin-lactone / ortho-hydroxy-atorvastatin lactone; 2-hydroxy-atorvastatin-lactone-glucuronide; 2-hydroxy-R-ibuprofen; 2-hydroxy-S-ibuprofen; 2-hydroxy S-ibuprofen-glucuronide; 31-DMT or M-II, 31-O-desmethyl tacrolimus; 3'-alpha,5'beta-dihydroxy-pravastatin / 3'-alpha5'beta6'beta-trihydroxy pravastatin; 3',5'-dihydrodiol-simvastatin-lactone form; 3-hydroxy R-ibuprofen; 3-hydroxy S-ibuprofen; 3-hydroxy S-ibuprofen-glucuronide; 3''-hydroxy-lovastatin acid form; 3'-S-hydroxy-pravastatin; 3'-S-hydroxy-pravastatin-tetranor; 3'-hydroxy-simvastatin-acid form; 3-alpha-iso-pravastatin; 3-hydroxy-acetaminophen; 4-beta-OH-gliclazide; 4-hydroxy-atorvastatin-acid / para-hydroxy-atorvastatin acid; 4-hydroxy-atorvastatin-lactone / para-hydroxy-atorvastatin lactone; 4-OH-midazolam-glucuronide; 4-OH-midazolam; 3-keto-5,6,-dihydroxy-pravastatin; 5,6-epoxy-3-alpha-iso-pravastatin; 5-hydroxy-fluvastatin; 5-hydroxy-fluvastatin-glucuronide; 6-alpha-OH-gliclazide; 6-beta-OH-gliclazide; 6-beta-OH-gliclazide-glucuronide; 6'-beta-carboxy-simvastatin-acid form; 6-epipravastatin; 6'-beta-hydroxy-lovastatin lactone form; 6'-beta-hydroxy-methyl-simvastatin-acid form; 6'-beta-hydroxy simvastatin acid; 6'-exomethylene-lovastatin-acid form; 6'-exomethylene-lovastatin lactone form; 6-hydroxy-fluvastatin; 6-hydroxy-fluvastatin-glucuronide; 7-alpha-OH-gliclazide; 7-beta-OH-gliclazide; 7-beta-OH-gliclazide-glucuronide; 7-hydroxy-3-alpha-iso-pravastatin; acetaminophen/paracetamol; Acetaminophen glucuronide; acetaminophen-glutathione-conjugate; allopurinol; AM19 (cyclosporine); AM1A4N (cyclosporine); AM1Ac (cyclosporine); AM1A (cyclosporine); AM1AL (cyclosporine); AM1c4N9 (cyclosporine); AM1c9 (cyclosporine); AM1c (cyclosporine); AM1c-glucuronide (cyclosporine); AM1 (cyclosporine); AM4N9 (cyclosporine); AM4N (cyclosporine); AM9 (cyclosporine); atorvastatin-acid; atorvastatin-lactone; R-carboxy ibuprofen; S-carboxy ibuprofen; S-carboxy ibuprofen glucuronide; carboxy-gliclazide; cerivastatin; cerivastatin-M1; cerivastatin-M23; cerivastatin-M24; cyclosporine; cyclosporine-sulphate; cysteine-conjugate-acetaminophen; deoxy-fluvastatin-dinor; N-desisopropyl-fluvastatin; dehydro-gliclazide; desacyl dehydro-pravastatin; 31-O-Desmethyl,19-Hydroxy,37, 39-Epoxy-tacrolimus; fluvastatin; des-isopropyl-dihydro-fluvastatin-tetranor; des-isopropyl-dihydro-fluvastatin-tetranor-glucuronide; glucuronide-conjugate of 3-methoxy-acetaminophen.

Boundary reactions, extracellular, leaves the system: Gliclazide; glucuronide-thiomethyl-acetaminophen conjugate; ibuprofen-R; ibuprofen-S; ibuprofen acyl glucuronide; 3'-hydroxy-iso-delta-4',5'-hydroxy acid form of lovastatin; Losartan-E3174/ losartan-M6; Losartan; Losartan-N1-glucuronide; Losartan-M1; Losartan-M2; Losartan-M4 (glucuronide derivative); Losartan-M5; Losartan-N2-glucuronide / Losartan-M7; lovastatin lactone form; Midazolam; Midazolam-glucuronide; acetaminophen-mercapturate-conjugate/N-acetyl-cysteine-acetaminophen; Methyl-hydroxy-gliclazide; N-desmethyl-rosuvastatin; acid metabolite of nifedipine; lactone form of nifedipine; Nitropyridine metabolite of nifedipine; hydroxy metabolite of nifedipine; oxypurinol; oxypurinol-1-riboside; oxypurinol-7-riboside; des-isoproylpropionic-acid-fluvastatin; pitavastatin; pitavastatin-lactone; pitavastatin-M3; pravastatin; pravastatin glucuronide; rosuvastatin; rosuvastatin-5S-lactone; sulphate-conjugate-3-methoxy-acetaminophen; simvastatin lactone form; simvastatin dihydroxy acid form; sulphate-conjugate of thiomethyl-acetaminophen; sulphate-conjugate-acetaminophen; Tacrolimus; taurine conjugate of S-ibuprofen; threo-isomer of fluvastain; trans-lactone-fluvastatin; Torasemide; Torasemide-M1; Torasemide-M3; Torasemide-M5; triol metabolite of pravastatin; thiomethyl-sulphoxide-acetaminophen-glucuronide; thiomethyl-sulphoxide-acetaminophen-sulphate; 1-alpha,25-dihydroxyvitamin D2; 2-arachidonoylglycerol; TAG-chylomicron pool; 1,2-diacylglycerol-chylomicron pool; fatty acid-chylomicron pool; 1-acylglycerol-chylomicron pool; 1,2-diacylglycerol-VLDL pool; fatty acid-VLDL pool; 1-acylglycerol-VLDL pool; fatty acid-uptake pool; (10Z)-heptadecenoic acid; (11Z,14Z,17Z)-eicosatrienoic acid; (13Z)-eicosenoic acid; (13Z)-octadecenoic acid; (13Z,16Z)-docosadienoic acid; (7Z)-octadecenoic acid; (7Z)-tetradecenoic acid; 10,13,16,19-docosatetraenoic acid; (10Z,13Z,16Z)-docosatrienoic acid; 12,15,18,21-tetracosatetraenoic acid; 13,16,19-docosatrienoic acid; 7-palmitoleic acid; 8,11-eicosadienoic acid; 9-eicosenoic acid; 9-heptadecylenic acid; cis-cetoleic acid; heneicosanoic acid; mead acid; nonadecylic acid; physeteric acid; tricosanoic acid; tridecylic acid; ximenic acid; bile-PC pool; retinyl palmitate; Li+; guanidine; metformin; quinidine; cimetidine; (2R)-pristanic acid; 1,2-D-glucosyl-5-D-(galactosyloxy)-L-lysine-procollagen; (S)-dihydroorotate; (R)-2-hydroxyglutarate.

Boundary reactions, extracellular, both ways: palmitate; stearate; oleate; glucose; linoleate; linolenate; histidine; isoleucine; leucine; lysine; methionine; phenylalanine; threonine; tryptophan; valine; H2O; O2; alanine; asparagine; glutamine; tyrosine; arginine; glycine; proline; serine; aspartate; glutamate; Pi; sulfate; Fe2+; Na+; HCO3-; zinc; K+; Ca2+; choline; ethanolamine; Fe3+; biotin; riboflavin; pyridoxine; pantothenate; folate; chloride; alpha-tocopherol; gamma-tocopherol; thiamin; lipoic acid; aquacob(III)alamin; cholesterol; L-carnitine; inositol; cystine; nicotinamide; retinoate; Mg2+; Cu2+.